Peptide metabolism in Enterococcus faecium ATCC 8459
Subsystem of AGORA2 Enterococcus faecium ATCC 8459, a genome-scale metabolic model of Enterococcus faecium ATCC 8459, version 2.01. It holds 18 reactions and 3 genes.

- L-alanyl-L-aspartate + H2O <=> L-alanine + L-aspartate in the cytosol. Hydrolysis of L-alanyl-L-aspartate (EC 3.4.11.23), encoded by I581_RS13605 or I581_RS10075 or I581_RS10775.
- L-alanyl-L-glutamine + H2O <=> L-alanine + L-glutamine in the cytosol. Hydrolysis of L-alanyl-L-glutamine (EC 3.4.11.23), encoded by I581_RS13605 or I581_RS10075 or I581_RS10775.
- L-alanyl-L-glutamate + H2O <=> L-alanine + L-glutamate in the cytosol. Hydrolysis of L-alanyl-L-glutamate (EC 3.4.11.23), encoded by I581_RS13605 or I581_RS10075 or I581_RS10775.
- L-alanylglycine + H2O <=> L-alanine + Glycine in the cytosol. Hydrolysis of L-alanylglycine (EC 3.4.11.23), encoded by I581_RS13605 or I581_RS10075 or I581_RS10775.
- L-alanyl-L-histidine + H2O <=> L-alanine + L-histidine in the cytosol. Hydrolysis of L-alanyl-L-histidine (EC 3.4.11.23), encoded by I581_RS13605 or I581_RS10075 or I581_RS10775.
- L-alanyl-L-leucine + H2O <=> L-alanine + L-leucine in the cytosol. Hydrolysis of L-alanyl-L-leucine (EC 3.4.11.23), encoded by I581_RS13605 or I581_RS10075 or I581_RS10775.
- L-alanyl-L-threonine + H2O <=> L-alanine + L-threonine in the cytosol. Hydrolysis of L-alanyl-L-threonine (EC 3.4.11.23), encoded by I581_RS13605 or I581_RS10075 or I581_RS10775.
- H2O + L-methionyl-L-alanine <=> L-alanine + L-methionine in the cytosol. Hydrolysis of L-methionyl-L-alanine (EC 3.4.11.23), encoded by I581_RS13605 or I581_RS10075 or I581_RS10775.
- Glycyl-L-methionine + H2O <=> Glycine + L-methionine in the cytosol. Hydrolysis of Glycyl-L-methionine (EC 3.4.11.23), encoded by I581_RS13605 or I581_RS10075 or I581_RS10775.
- Glycyl-L-asparagine + H2O <=> L-asparagine + Glycine in the cytosol. Hydrolysis of Glycyl-L-asparagine (EC 3.4.11.23), encoded by I581_RS13605 or I581_RS10075 or I581_RS10775.
- Glycyl-L-aspartate + H2O <=> L-aspartate + Glycine in the cytosol. Hydrolysis of Glycyl-L-aspartate (EC 3.4.11.23), encoded by I581_RS13605 or I581_RS10075 or I581_RS10775.
- Glycyl-L-glutamine + H2O <=> L-glutamine + Glycine in the cytosol. Hydrolysis of Glycyl-L-glutamine (EC 3.4.11.23), encoded by I581_RS13605 or I581_RS10075 or I581_RS10775.
- Glycyl-L-glutamate + H2O <=> L-glutamate + Glycine in the cytosol. Hydrolysis of Glycyl-L-glutamate (EC 3.4.11.23), encoded by I581_RS13605 or I581_RS10075 or I581_RS10775.
- Glycylleucine + H2O <=> Glycine + L-leucine in the cytosol. Hydrolysis of Glycylleucine (EC 3.4.11.2), encoded by I581_RS13605 or I581_RS10075 or I581_RS10775.
- Glycylphenylalanine + H2O <=> Glycine + L-phenylalanine in the cytosol. Hydrolysis of Glycylphenylalanine (EC 3.4.11.2), encoded by I581_RS13605 or I581_RS10075 or I581_RS10775.
- Glycylproline + H2O <=> Glycine + L-proline in the cytosol. Hydrolysis of Prolylglycine (EC 3.4.13.18), encoded by I581_RS13605 or I581_RS10075 or I581_RS10775.
- Glycyl-L-tyrosine + H2O <=> Glycine + L-tyrosine in the cytosol. Hydrolysis of Glycyl-L-tyrosine (EC 3.4.11.23), encoded by I581_RS13605 or I581_RS10075 or I581_RS10775.
- Gly-Cys + H2O => L-cysteine + Glycine in the cytosol. Gly-Cys aminopeptidase, encoded by I581_RS13605 or I581_RS10075 or I581_RS10775.